SRR9206015.asm1 (Gibbons-Lab/2021_microbiome_course_data): Metabolite Repair
Organism: an organism or community that the file does not name
8 reactions and 2 genes.
The model file names no subsystems; reactions are grouped by the subsystem or pathway that their identifiers have in BiGG, VMH, KEGG or MetaCyc, so a group may be only a fragment of its pathway.

reaction | equation | compartment | EC | gene rule | PMID
NADHHR: NADH hydratase | H2O + NADH → (R)-NADHX | cytosol | - | k141_1082_34 (can also be spontaneous) | -
NADHXE: NADHX epimerase | Adenosine 5'-(3-{5-[(2S)-5-carbamoyl-2-hydroxy-3,4-dihydropyridin-1-yl]-5-deoxy-?-D-ribofuranosyl} dihydrogen diphosphate) ⇌ (R)-NADHX | cytosol | - | k141_3223_1 | -
NADHHS: NADH hydratase | H2O + NADH → Adenosine 5'-(3-{5-[(2S)-5-carbamoyl-2-hydroxy-3,4-dihydropyridin-1-yl]-5-deoxy-?-D-ribofuranosyl} dihydrogen diphosphate) | cytosol | - | k141_1082_34 (can also be spontaneous) | -
NADHXD: NADHX dehydratase | ADP + Adenosine 5'-(3-{5-[(2S)-5-carbamoyl-2-hydroxy-3,4-dihydropyridin-1-yl]-5-deoxy-?-D-ribofuranosyl} dihydrogen diphosphate) → AMP + H+ + NADH + Phosphate | cytosol | - | k141_3223_1 | -
NADPHHR: NADPH hydratase | H2O + NADPH → (R)-NADPHX | cytosol | - | k141_1082_34 (can also be spontaneous) | -
NADPHXE: NADPHX epimerase | (R)-NADPHX ⇌ (S)-NADPHX | cytosol | - | k141_3223_1 | -
NADPHXD: NADPHX dehydratase | ADP + (S)-NADPHX → AMP + H+ + NADPH + Phosphate | cytosol | - | k141_3223_1 | -
NADPHHS: NADPH hydratase | H2O + NADPH → (S)-NADPHX | cytosol | - | k141_1082_34 (can also be spontaneous) | -